# Metabolic pathways - Haliotis cracherodii (black abalone) (part 7 of 9)
KEGG pathway hcra01100
Organism: Haliotis cracherodii (black abalone) (Eukaryotes > Animals > other Protostomes > Mollusks)
Derived from the reference map by orthology, which does not show that the pathway is active here.
Only part of this genome's gene assignments is listed here.

Further reactions
  (GlcN)1 (Ino-P)1 <=> 6-(alpha-D-glucosaminyl)-1D-myo-inositol. G00144 + H2O <=> 6-(alpha-D-glucosaminyl)-1D-myo-inositol + Phosphatidate (R06623, EC 3.1.4.50). Catalysed by glycosylphosphatidylinositol phospholipase D: 139480123.
  (GlcN)1 (Ino(acyl)-P)1 (Man)3 (EtN)1 (P)1 <=> (GlcN)1 (Ino(acyl)-P)1 (Man)4 (EtN)1 (P)1. Dolichyl phosphate D-mannose + G00149 <=> Dolichyl phosphate + G00140 (R07129, EC 2.4.1.-). Catalysed by GPI mannosyltransferase 4: 139447184.
  (GlcN)1 (Ino(acyl)-P)1 (Man)4 (EtN)1 (P)1 <=> (GlcN)1 (Ino(acyl)-P)1 (Man)4 (EtN)2 (P)2. Phosphatidylethanolamine + G00140 <=> 1,2-Diacyl-sn-glycerol + G00141 (R05923, EC 2.7.-.-). Catalysed by GPI ethanolamine phosphate transferase 2/3 subunit F: 139442873; GPI ethanolamine phosphate transferase 3 subunit O: 139465780.
  (GlcN)1 (Ino(acyl)-P)1 (Man)4 (EtN)2 (P)2 <=> (GlcN)1 (Ino(acyl)-P)1 (Man)4 (EtN)3 (P)3. Phosphatidylethanolamine + G00141 <=> 1,2-Diacyl-sn-glycerol + G00151 (R05924, EC 2.7.-.-). Catalysed by GPI ethanolamine phosphate transferase 2/3 subunit F: 139442873.
  Menaquinone <=> Menaquinol. Menaquinone + H+ + NADH <=> Menaquinol + NAD+ (R02964, EC 1.6.5.2). Catalysed by NAD(P)H dehydrogenase (quinone): 139450098.
  2-Polyprenyl-6-methoxyphenol <=> 2-Polyprenyl-6-methoxy-1,4-benzoquinone. 2-Polyprenyl-6-methoxyphenol + Oxygen <=> 2-Polyprenyl-6-methoxy-1,4-benzoquinone + H2O (R08773, EC 1.14.13.-). Catalysed by 4-hydroxy-3-polyprenylbenzoate 5-hydroxylase / 2-methoxy-6-polyprenylphenol 4-hydroxylase: 139442928.
  2-Polyprenyl-6-methoxy-1,4-benzoquinone <=> 2-Polyprenyl-3-methyl-6-methoxy-1,4-benzoquinone. 2-Polyprenyl-6-methoxy-1,4-benzoquinone + S-Adenosyl-L-methionine <=> 2-Polyprenyl-3-methyl-6-methoxy-1,4-benzoquinone + S-Adenosyl-L-homocysteine (R08774). Catalysed by 2-methoxy-6-polyprenyl-1,4-benzoquinol methylase: 139455830.
  L-Homocysteine <=> L-Methionine. S-Methyl-L-methionine + L-Homocysteine <=> 2 L-Methionine (R11063, EC 2.1.1.10). Catalysed by homocysteine S-methyltransferase: 139448215.
  Sucrose <=> D-Glucose + D-Fructose. Sucrose + H2O <=> D-Fructose + D-Glucose (R00801, EC 3.2.1.20). Catalysed by alpha-glucosidase: 139449795, 139449931; maltase-glucoamylase: 139478824; lysosomal alpha-glucosidase: 139448850.
  alpha,alpha-Trehalose <=> D-Glucose. alpha,alpha-Trehalose + H2O <=> 2 D-Glucose (R00010, EC 3.2.1.28). Catalysed by alpha,alpha-trehalase: 139457918.
  Cellobiose <=> D-Glucose. Cellobiose + H2O <=> 2 D-Glucose (R00306, EC 3.2.1.21). Catalysed by beta-glucosidase: 139457927, 139460845, 139473780, 139473845, 139473846, 139473882, 139474396, 139474574; beta-glucosidase: 139459292.
  Cellulose <=> Cellodextrin. Cellulose + H2O <=> Cellulose + Cellodextrin (R11307, EC 3.2.1.4). Catalysed by endoglucanase: 139470739, 139471146, 139471288, 139471291, 139471536, 139473189, 139477799.
  Cellodextrin <=> Cellobiose. Cellodextrin + (n-2) H2O <=> (n-2) D-Glucose + Cellobiose (R02887, EC 3.2.1.21). Catalysed by beta-glucosidase: 139457927, 139460845, 139473780, 139473845, 139473846, 139473882, 139474396, 139474574; beta-glucosidase: 139459292.
  Cellodextrin <=> Cellobiose (R11308, EC 3.2.1.4). Catalysed by endoglucanase: 139470739, 139471146, 139471288, 139471291, 139471536, 139473189, 139477799.
  beta-D-Glucoside <=> D-Glucose. beta-D-Glucoside + H2O <=> D-Glucose + ROH (R03527, EC 3.2.1.21). Catalysed by beta-glucosidase: 139457927, 139460845, 139473780, 139473845, 139473846, 139473882, 139474396, 139474574; beta-glucosidase: 139459292.
  D-Glucuronolactone <=> D-Glucarate. D-Glucuronolactone + NAD+ + 2 H2O <=> D-Glucarate + NADH + H+ (R02957, EC 1.2.1.3). Catalysed by aldehyde dehydrogenase (NAD+): 139474080; aldehyde dehydrogenase family 9 member A1: 139464850; aldehyde dehydrogenase family 7 member A1: 139473953.
  L-Arabitol <=> L-Arabinose. L-Arabitol + NAD+ <=> L-Arabinose + NADH + H+ (R01758, EC 1.1.1.21). Catalysed by aldehyde reductase: 139448768, 139453309, 139461711.
  L-Arabitol <=> L-Arabinose. L-Arabitol + NADP+ <=> L-Arabinose + NADPH + H+ (R01759, EC 1.1.1.21). Catalysed by aldehyde reductase: 139448768, 139453309, 139461711.
  (GlcNAc)3 (Man)3 (Asn)1 <=> (GlcNAc)3 (LFuc)1 (Man)3 (Asn)1. GDP-L-fucose + G00014 <=> GDP + G10770 (R09319, EC 2.4.1.68). Catalysed by glycoprotein 6-alpha-L-fucosyltransferase: 139443905.
  (GlcNAc)3 (LFuc)1 (Man)3 (Asn)1 <=> (GlcNAc)3 (LFuc)2 (Man)3. GDP-L-fucose + G10770 <=> GDP + G05477 (R11318, EC 2.4.1.214). Catalysed by glycoprotein 3-alpha-L-fucosyltransferase: 139447385, 139448507, 139455245, 139458998, 139467667, 139471854.
  (GlcNAc)4 (Man)3 (Xyl)1 (Asn)1 <=> (GlcNAc)4 (LFuc)1 (Man)3 (Xyl)1 (Asn)1. GDP-L-fucose + G00179 <=> GDP + G13056 (R09318, EC 2.4.1.214). Catalysed by glycoprotein 3-alpha-L-fucosyltransferase: 139447385, 139448507, 139455245, 139458998, 139467667, 139471854.
  Indole-3-acetaldehyde <=> Indole-3-acetate. Indole-3-acetaldehyde + NAD+ + H2O <=> Indole-3-acetate + NADH + H+ (R02678, EC 1.2.1.3). Catalysed by aldehyde dehydrogenase (NAD+): 139474080; aldehyde dehydrogenase family 9 member A1: 139464850; aldehyde dehydrogenase family 7 member A1: 139473953.
  L-Tryptophan <=> Indolepyruvate. L-Tryptophan + H2O + Oxygen <=> Indolepyruvate + Ammonia + Hydrogen peroxide (R00677, EC 1.4.3.2). Catalysed by L-amino-acid oxidase: 139468855.
  (Indol-3-yl)acetamide <=> Indole-3-acetate. (Indol-3-yl)acetamide + H2O <=> Indole-3-acetate + Ammonia (R03096, EC 3.5.1.4). Catalysed by amidase: 139446311.
  3,4-Dihydroxyphenylacetaldehyde <=> 3,4-Dihydroxyphenylacetate. 3,4-Dihydroxyphenylacetaldehyde + NAD+ + H2O <=> 3,4-Dihydroxyphenylacetate + NADH + H+ (R03300, EC 1.2.1.5). Catalysed by aldehyde dehydrogenase (NAD(P)+): 139462395.
  3,4-Dihydroxyphenylacetaldehyde <=> 3,4-Dihydroxyphenylacetate. 3,4-Dihydroxyphenylacetaldehyde + NADP+ + H2O <=> 3,4-Dihydroxyphenylacetate + NADPH + H+ (R03302, EC 1.2.1.5). Catalysed by aldehyde dehydrogenase (NAD(P)+): 139462395.
  L-Formylkynurenine <=> Formylanthranilate. L-Formylkynurenine + H2O <=> Formylanthranilate + L-Alanine (R03936, EC 3.7.1.3). Catalysed by kynureninase: 139475384.
  Formylanthranilate <=> Anthranilate. Formylanthranilate + H2O <=> Formate + Anthranilate (R00988, EC 3.5.1.9). Catalysed by arylformamidase: 139472999.
  Anthranilate <=> L-Kynurenine. L-Kynurenine + H2O <=> Anthranilate + L-Alanine (R00987, EC 3.7.1.3). Catalysed by kynureninase: 139475384.
  L-Kynurenine <=> 4-(2-Aminophenyl)-2,4-dioxobutanoate. L-Kynurenine + 2-Oxoglutarate <=> 4-(2-Aminophenyl)-2,4-dioxobutanoate + L-Glutamate (R01956, EC 2.6.1.7). Catalysed by kynurenine---oxoglutarate transaminase / cysteine-S-conjugate beta-lyase / glutamine---phenylpyruvate transaminase: 139459870; kynurenine/2-aminoadipate aminotransferase: 139478820, 139480241.
  Nicotinate D-ribonucleotide <=> Nicotinate. Nicotinate D-ribonucleotide + Diphosphate + ADP + Orthophosphate <=> Nicotinate + 5-Phospho-alpha-D-ribose 1-diphosphate + ATP + H2O + H+ (R01724, EC 6.3.4.21). Catalysed by nicotinate phosphoribosyltransferase: 139478299.
  Nicotinate D-ribonucleotide <=> Deamino-NAD+. Deamino-NAD+ + H2O <=> AMP + Nicotinate D-ribonucleotide (R03004, EC 3.6.1.22). Catalysed by NAD+ diphosphatase: 139478304.
  Nicotinate D-ribonucleotide <=> Nicotinate D-ribonucleoside. Nicotinate D-ribonucleotide + H2O <=> Nicotinate D-ribonucleoside + Orthophosphate (R03346, EC 3.1.3.5). Catalysed by 5'-nucleotidase: 139454355, 139468619; 5'-nucleotidase: 139473613.
  Nicotinate D-ribonucleotide <=> Nicotinate D-ribonucleoside. Nicotinate D-ribonucleotide + ADP <=> Nicotinate D-ribonucleoside + ATP (R03347, EC 2.7.1.173). Catalysed by nicotinamide/nicotinate riboside kinase: 139465801.
  NAD+ <=> Nicotinamide. NAD+ + Histone N6-acetyl-L-lysine + H2O <=> Nicotinamide + Histone-L-lysine + O-Acetyl-ADP-ribose + H+ (R10633, EC 2.3.1.286). Catalysed by NAD-dependent protein deacetylase sirtuin 1: 139468273; NAD-dependent protein deacetylase sirtuin 2: 139442018; NAD-dependent protein deacetylase/lipoamidase sirtuin 4: 139472367; NAD-dependent protein deacetylase sirtuin 5: 139447302; NAD-dependent protein deacetylase sirtuin 7: 139468389.
  NAD+ <=> Nicotinamide. NAD+ + Protein N6-acetyl-L-lysine + H2O <=> Nicotinamide + Protein lysine + O-Acetyl-ADP-ribose + H+ (R10634, EC 2.3.1.286). Catalysed by NAD-dependent protein deacetylase sirtuin 1: 139468273; NAD-dependent protein deacetylase sirtuin 2: 139442018; NAD-dependent protein deacetylase/lipoamidase sirtuin 4: 139472367; NAD-dependent protein deacetylase sirtuin 5: 139447302; NAD-dependent protein deacetylase sirtuin 7: 139468389.
  NAD+ <=> NADP+. NADPH + NAD+ + H+ <=> NADP+ + NADH + H+ (R13176, EC 7.1.1.1). Catalysed by proton-translocating NAD(P)+ transhydrogenase: 139475060.
  dGDP <=> dGTP. dGTP + Pyruvate <=> dGDP + Phosphoenolpyruvate (R01858, EC 2.7.1.40). Catalysed by pyruvate kinase: 139461178.
  dGDP <=> dGMP. ATP + dGMP <=> ADP + dGDP (R02090, EC 2.7.4.8). Catalysed by guanylate kinase: 139463771.
  dCDP <=> dCMP. ATP + dCMP <=> ADP + dCDP (R01665, EC 2.7.4.14). Catalysed by UMP-CMP kinase: 139479964.
  dCDP <=> dCMP. dCDP + H2O <=> dCMP + Orthophosphate (R01667, EC 3.6.1.12). Catalysed by dCTP diphosphatase: 139455289.
  Links Enzyme N6-(lipoyl)lysine + 4-Methyl-2-oxopentanoate and [Dihydrolipoyllysine-residue (2-methylpropanoyl)transferase] S-(3-methylbutanoyl)dihydrolipoyllysine. 4-Methyl-2-oxopentanoate + Enzyme N6-(lipoyl)lysine <=> [Dihydrolipoyllysine-residue (2-methylpropanoyl)transferase] S-(3-methylbutanoyl)dihydrolipoyllysine + CO2 (R01702, EC 1.2.4.4). Catalysed by 2-oxoisovalerate dehydrogenase E1 component subunit alpha: 139443296; 2-oxoisovalerate dehydrogenase E1 component subunit beta: 139473655.
  5alpha-Campestan-3-one <=> Campest-4-en-3-one. Campest-4-en-3-one + NADPH + H+ <=> 5alpha-Campestan-3-one + NADP+ (R07429, EC 1.3.1.22). Catalysed by steroid 5-alpha-reductase: 139480044.
  4-Guanidinobutanamide <=> 4-Guanidinobutanoate. 4-Guanidinobutanamide + H2O <=> 4-Guanidinobutanoate + Ammonia (R03180, EC 3.5.1.4). Catalysed by amidase: 139446311.
  4-Aminobutanoate <=> Homocarnosine. Homocarnosine + H2O <=> 4-Aminobutanoate + L-Histidine (R01992, EC 3.4.13.18). Catalysed by cytosolic nonspecific dipeptidase: 139462166.
  4-Guanidinobutanoate <=> 4-Aminobutanoate. 4-Guanidinobutanoate + H2O <=> 4-Aminobutanoate + Urea (R01990, EC 3.5.3.7). Catalysed by taurocyamine/4-guanidinobutanoate/3-guanidinopropanoate hydrolase: 139447347.
  L-Arginine <=> Octopine. Octopine + NAD+ + H2O <=> L-Arginine + Pyruvate + NADH + H+ (R00562, EC 1.5.1.11). Catalysed by D-octopine dehydrogenase: 139447505, 139448735, 139479363, 139480015, 139480152, 139480207.
  D-Arginine <=> 5-Guanidino-2-oxopentanoate. D-Arginine + H2O + Oxygen <=> 5-Guanidino-2-oxopentanoate + Ammonia + Hydrogen peroxide (R02923, EC 1.4.3.3). Catalysed by D-amino-acid oxidase: 139479984.
  Pyridoxal phosphate <=> Pyridoxamine phosphate. Pyridoxamine phosphate + H2O + Oxygen <=> Pyridoxal phosphate + Ammonia + Hydrogen peroxide (R00277, EC 1.4.3.5). Catalysed by pyridoxamine 5'-phosphate oxidase: 139441915.
  Pyridoxamine phosphate <=> Pyridoxamine. ATP + Pyridoxamine <=> ADP + Pyridoxamine phosphate (R02493, EC 2.7.1.35). Catalysed by pyridoxine kinase: 139474758.
  Pyridoxamine phosphate <=> Pyridoxamine. Pyridoxamine + Orthophosphate <=> Pyridoxamine phosphate + H2O (R02494, EC 3.1.3.74). Catalysed by pyridoxal phosphate phosphatase PHOSPHO2: 139470058.
  D-Gluconic acid <=> 6-Phospho-D-gluconate. ATP + D-Gluconic acid <=> ADP + 6-Phospho-D-gluconate (R01737, EC 2.7.1.12). Catalysed by gluconokinase: 139479217.
  O-Phospho-L-serine <=> L-Cysteine. O-Phospho-L-serine + Hydrogen sulfide <=> L-Cysteine + Orthophosphate (R07274, EC 2.5.1.47). Catalysed by cysteine synthase: 139470903.
  Tryptamine <=> Indole-3-acetaldehyde. Tryptamine + H2O + Oxygen <=> Indole-3-acetaldehyde + Ammonia + Hydrogen peroxide (R02173, EC 1.4.3.22, 1.4.3.4). Catalysed by monoamine oxidase: 139448854, 139468078; diamine oxidase: 139457886, 139468677, 139471168.
  Tryptamine <=> N-Methyltryptamine. S-Adenosyl-L-methionine + Tryptamine <=> S-Adenosyl-L-homocysteine + N-Methyltryptamine (R02174, EC 2.1.1.49). Catalysed by methyltransferase: 139453049.
  Pregnenolone <=> 3beta-Hydroxypregn-5-en-20-one sulfate. Pregnenolone + Sulfate <=> 3beta-Hydroxypregn-5-en-20-one sulfate + H2O (R08942, EC 3.1.6.2). Catalysed by steryl-sulfatase: 139442490.
  Pregnenolone <=> 3beta-Hydroxypregn-5-en-20-one sulfate. Pregnenolone + 3'-Phosphoadenylyl sulfate <=> 3beta-Hydroxypregn-5-en-20-one sulfate + Adenosine 3',5'-bisphosphate (R08978, EC 2.8.2.2). Catalysed by alcohol sulfotransferase: 139462119.
  17alpha-Hydroxyprogesterone <=> Androstenedione. 17alpha-Hydroxyprogesterone + [Reduced NADPH---hemoprotein reductase] + Oxygen <=> Androstenedione + Acetate + [Oxidized NADPH---hemoprotein reductase] + H2O (R08518, EC 1.14.14.32). Catalysed by steroid 17alpha-monooxygenase / 17alpha-hydroxyprogesterone deacetylase: 139480494.
  11beta-Hydroxyandrost-4-ene-3,17-dione <=> Adrenosterone. 11beta-Hydroxyandrost-4-ene-3,17-dione + NADP+ <=> Adrenosterone + NADPH + H+ (R04758, EC 1.1.1.146). Catalysed by corticosteroid 11-beta-dehydrogenase isozyme 1: 139461030.
  Androstenedione <=> 5alpha-Androstane-3,17-dione. 5alpha-Androstane-3,17-dione + NADP+ <=> Androstenedione + NADPH + H+ (R10242, EC 1.3.1.22). Catalysed by 3-oxo-5-alpha-steroid 4-dehydrogenase 1: 139443030; 3-oxo-5-alpha-steroid 4-dehydrogenase 3 / polyprenol reductase: 139450239.
  Dehydroepiandrosterone <=> Dehydroepiandrosterone sulfate. Dehydroepiandrosterone sulfate + H2O <=> Dehydroepiandrosterone + Sulfate (R03404, EC 3.1.6.2). Catalysed by steryl-sulfatase: 139442490.
  Dehydroepiandrosterone <=> Dehydroepiandrosterone sulfate. 3'-Phosphoadenylyl sulfate + Dehydroepiandrosterone <=> Adenosine 3',5'-bisphosphate + Dehydroepiandrosterone sulfate (R03405, EC 2.8.2.2). Catalysed by alcohol sulfotransferase: 139462119.
  Estrone <=> Estradiol-17beta. Estradiol-17beta + NAD+ <=> Estrone + NADH + H+ (R02352, EC 1.1.1.62). Catalysed by 17beta-estradiol 17-dehydrogenase / very-long-chain 3-oxoacyl-CoA reductase: 139462354; 17beta-estradiol 17-dehydrogenase / 3alpha(17beta)-hydroxysteroid dehydrogenase (NAD+): 139462547; 17beta-estradiol 17-dehydrogenase / 3alpha(17beta)-hydroxysteroid dehydrogenase (NAD+) / 3-oxoacyl-[acyl-carrier protein] reductase alpha subunit: 139473013; 17beta-estradiol 17-dehydrogenase / 3beta-hydroxysteroid 3-dehydrogenase: 139464246.
  Testosterone <=> Androstenediol. Testosterone + H+ + NADH <=> Androstenediol + NAD+ (R02499, EC 1.1.1.145, 5.3.3.1). Catalysed by 3beta-hydroxy-Delta5-steroid dehydrogenase / steroid Delta-isomerase: 139455224, 139472363.
  Estriol <=> 16alpha-Hydroxyestrone. Estriol + NAD+ <=> 16alpha-Hydroxyestrone + NADH + H+ (R04681, EC 1.1.1.62). Catalysed by 17beta-estradiol 17-dehydrogenase / very-long-chain 3-oxoacyl-CoA reductase: 139462354; 17beta-estradiol 17-dehydrogenase / 3alpha(17beta)-hydroxysteroid dehydrogenase (NAD+): 139462547; 17beta-estradiol 17-dehydrogenase / 3alpha(17beta)-hydroxysteroid dehydrogenase (NAD+) / 3-oxoacyl-[acyl-carrier protein] reductase alpha subunit: 139473013; 17beta-estradiol 17-dehydrogenase / 3beta-hydroxysteroid 3-dehydrogenase: 139464246.
  Estriol <=> 16alpha-Hydroxyestrone. Estriol + NADP+ <=> 16alpha-Hydroxyestrone + NADPH + H+ (R04682, EC 1.1.1.62). Catalysed by 17beta-estradiol 17-dehydrogenase / very-long-chain 3-oxoacyl-CoA reductase: 139462354; 17beta-estradiol 17-dehydrogenase / 3alpha(17beta)-hydroxysteroid dehydrogenase (NAD+): 139462547; 17beta-estradiol 17-dehydrogenase / 3alpha(17beta)-hydroxysteroid dehydrogenase (NAD+) / 3-oxoacyl-[acyl-carrier protein] reductase alpha subunit: 139473013; 17beta-estradiol 17-dehydrogenase / 3beta-hydroxysteroid 3-dehydrogenase: 139464246.
  Estrone <=> Estradiol-17beta. Estradiol-17beta + NADP+ <=> Estrone + NADPH + H+ (R02353, EC 1.1.1.62). Catalysed by 17beta-estradiol 17-dehydrogenase / very-long-chain 3-oxoacyl-CoA reductase: 139462354; 17beta-estradiol 17-dehydrogenase / 3alpha(17beta)-hydroxysteroid dehydrogenase (NAD+): 139462547; 17beta-estradiol 17-dehydrogenase / 3alpha(17beta)-hydroxysteroid dehydrogenase (NAD+) / 3-oxoacyl-[acyl-carrier protein] reductase alpha subunit: 139473013; 17beta-estradiol 17-dehydrogenase / 3beta-hydroxysteroid 3-dehydrogenase: 139464246.
  Thymine <=> Thymidine. Thymidine + Orthophosphate <=> Thymine + 2-Deoxy-D-ribose 1-phosphate (R01570, EC 2.4.2.4). Catalysed by thymidine phosphorylase: 139473718.
  dTMP <=> dTDP. dTDP + H2O <=> dTMP + Orthophosphate (R02092, EC 3.6.1.5). Catalysed by apyrase: 139452347.
  dTDP <=> dTTP. dTTP + H2O <=> dTDP + Orthophosphate (R02095, EC 3.6.1.5). Catalysed by apyrase: 139452347.
  dTTP <=> dTMP. dTTP + H2O <=> dTMP + Diphosphate (R11323, EC 3.6.1.-). Catalysed by putative bifunctional nucleoside triphosphate pyrophosphatase / methyltransferase: 139464426.
  Thymidine <=> dTMP. dTMP + H2O <=> Thymidine + Orthophosphate (R01569, EC 3.1.3.5, 3.1.3.89). Catalysed by 5'-nucleotidase: 139454355, 139468619; 5'-deoxynucleotidase: 139478087; 5'-nucleotidase: 139473613.
  Biotin <=> Biotinyl-5'-AMP. ATP + Biotin <=> Diphosphate + Biotinyl-5'-AMP (R01074, EC 6.3.4.10, 6.3.4.11, 6.3.4.15, 6.3.4.9). Catalysed by biotin---protein ligase: 139461253.
  Biotinyl-5'-AMP <=> Holo-[carboxylase]. Biotinyl-5'-AMP + Apo-[carboxylase] <=> AMP + Holo-[carboxylase] (R05145, EC 6.3.4.10, 6.3.4.11, 6.3.4.15, 6.3.4.9). Catalysed by biotin---protein ligase: 139461253.
  HCO3- <=> CO2. HCO3- + H+ <=> CO2 + H2O (R10092, EC 4.2.1.1). Catalysed by carbonic anhydrase: 139445163, 139456505, 139465084; carbonic anhydrase: 139447752; carbonic anhydrase 2: 139464483, 139464486, 139464937.
  Starch <=> alpha-D-Glucose. Starch + H2O <=> D-Glucose + Starch (R01790, EC 3.2.1.3). Catalysed by maltase-glucoamylase: 139478824.
  Maltose <=> D-Glucose. Maltose + H2O <=> 2 D-Glucose (R00028, EC 3.2.1.20). Catalysed by alpha-glucosidase: 139449795, 139449931; maltase-glucoamylase: 139478824; lysosomal alpha-glucosidase: 139448850.
  6-Pyruvoyltetrahydropterin <=> 6-Lactoyl-5,6,7,8-tetrahydropterin. 6-Lactoyl-5,6,7,8-tetrahydropterin + NADP+ <=> 6-Pyruvoyltetrahydropterin + NADPH + H+ (R04285, EC 1.1.1.21). Catalysed by aldehyde reductase: 139448768, 139453309, 139461711.
  Tetrahydrobiopterin <=> Dihydrobiopterin. Dihydrobiopterin + NADH + H+ <=> Tetrahydrobiopterin + NAD+ (R01793, EC 1.5.1.34). Catalysed by dihydropteridine reductase: 139452709.
  Tetrahydrobiopterin <=> Dihydrobiopterin. Dihydrobiopterin + NADPH + H+ <=> Tetrahydrobiopterin + NADP+ (R01794, EC 1.5.1.34). Catalysed by dihydropteridine reductase: 139452709.
  Tetrahydrobiopterin <=> 4a-Hydroxytetrahydrobiopterin. L-Phenylalanine + Tetrahydrobiopterin + Oxygen <=> L-Tyrosine + 4a-Hydroxytetrahydrobiopterin (R07211, EC 1.14.16.1). Catalysed by phenylalanine-4-hydroxylase: 139473635.
  4a-Hydroxytetrahydrobiopterin <=> Dihydrobiopterin. 4a-Hydroxytetrahydrobiopterin <=> Dihydrobiopterin + H2O (R04734, EC 4.2.1.96). Catalysed by 4a-hydroxytetrahydrobiopterin dehydratase: 139480041.
  Tetrahydrobiopterin <=> 4a-Hydroxytetrahydrobiopterin. L-Tyrosine + Tetrahydrobiopterin + Oxygen <=> 3,4-Dihydroxy-L-phenylalanine + 4a-Hydroxytetrahydrobiopterin (R07212, EC 1.14.16.2). Catalysed by tyrosine 3-monooxygenase: 139474484.
  Tetrahydrobiopterin <=> 4a-Hydroxytetrahydrobiopterin. L-Tryptophan + Tetrahydrobiopterin + Oxygen <=> 5-Hydroxy-L-tryptophan + 4a-Hydroxytetrahydrobiopterin (R07213, EC 1.14.16.4). Catalysed by tryptophan 5-monooxygenase: 139473972.
  Tetrahydrobiopterin <=> 6-(1'-Hydroxy-2'-oxopropyl)-tetrahydropterin. Tetrahydrobiopterin + NADP+ <=> 6-(1'-Hydroxy-2'-oxopropyl)-tetrahydropterin + NADPH + H+ (R11764, EC 1.1.1.21). Catalysed by aldehyde reductase: 139448768, 139453309, 139461711.
  Naringenin <=> Naringenin 7-O-beta-D-glucoside. Naringenin 7-O-beta-D-glucoside + H2O <=> Naringenin + beta-D-Glucose (R13081, EC 3.2.1.21). Catalysed by beta-glucosidase: 139457927, 139460845, 139473780, 139473845, 139473846, 139473882, 139474396, 139474574; beta-glucosidase: 139459292.
  Tyramine <=> 4-Hydroxyphenylacetaldehyde. Tyramine + H2O + Oxygen <=> 4-Hydroxyphenylacetaldehyde + Ammonia + Hydrogen peroxide (R02382, EC 1.4.3.4). Catalysed by monoamine oxidase: 139448854, 139468078.
  Very-long-chain acyl-CoA <=> Very-long-chain trans-2,3-dehydroacyl-CoA. Very-long-chain acyl-CoA + NADP+ <=> Very-long-chain trans-2,3-dehydroacyl-CoA + NADPH + H+ (R10828, EC 1.3.1.93). Catalysed by very-long-chain enoyl-CoA reductase: 139479199.
  (S)-4-Hydroxymandelonitrile <=> Dhurrin. Dhurrin + H2O <=> (S)-4-Hydroxymandelonitrile + beta-D-Glucose (R10035, EC 3.2.1.21). Catalysed by beta-glucosidase: 139457927, 139460845, 139473780, 139473845, 139473846, 139473882, 139474396, 139474574; beta-glucosidase: 139459292.
  Sphinganine <=> Sphinganine 1-phosphate. ATP + Sphinganine <=> ADP + Sphinganine 1-phosphate (R02976, EC 2.7.1.91). Catalysed by sphingosine kinase: 139469370.
  Sphinganine 1-phosphate <=> Ethanolamine phosphate. Sphinganine 1-phosphate <=> Ethanolamine phosphate + Hexadecanal (R02464, EC 4.1.2.27). Catalysed by sphinganine-1-phosphate aldolase: 139468891.
  Sphinganine <=> Dihydroceramide. Dihydroceramide + H2O <=> Fatty acid + Sphinganine (R06518, EC 3.5.1.23). Catalysed by dihydroceramidase: 139465855; neutral ceramidase: 139468186.
  Sphinganine <=> Sphinganine 1-phosphate. Sphinganine 1-phosphate + H2O <=> Sphinganine + Orthophosphate (R06520, EC 3.1.3.4). Catalysed by phospholipid phosphatase: 139461976, 139462479, 139479866.
  Phytosphingosine <=> Phytoceramide. Phytoceramide + H2O <=> Fatty acid + Phytosphingosine (R06528, EC 3.5.1.23). Catalysed by neutral ceramidase: 139468186.
  N-Acylsphingosine <=> Ceramide 1-phosphate. ATP + N-Acylsphingosine <=> ADP + Ceramide 1-phosphate (R01495, EC 2.7.1.138). Catalysed by ceramide kinase: 139445503.
  Sphingosine <=> Sphingosine 1-phosphate. Sphingosine 1-phosphate + H2O <=> Sphingosine + Orthophosphate (R06521, EC 3.1.3.4). Catalysed by phospholipid phosphatase: 139461976, 139462479, 139479866.
  Sphingosine <=> Psychosine. Psychosine + H2O <=> D-Galactose + Sphingosine (R13179, EC 3.2.1.46). Catalysed by galactosylceramidase: 139452756, 139452769, 139452775.
  N-Acylsphingosine <=> Glucosylceramide. Glucosylceramide + H2O <=> D-Glucose + N-Acylsphingosine (R01498, EC 3.2.1.45). Catalysed by glucosylceramidase: 139464002; non-lysosomal glucosylceramidase: 139452168.
  N-Acylsphingosine <=> Sphingomyelin. Sphingomyelin + H2O <=> N-Acylsphingosine + Choline phosphate (R02541, EC 3.1.4.12). Catalysed by sphingomyelin phosphodiesterase 2: 139474421; sphingomyelin phosphodiesterase 4: 139456072.
  N-Acylsphingosine <=> Galactosylceramide. Galactosylceramide + H2O <=> D-Galactose + N-Acylsphingosine (R03617, EC 3.2.1.46). Catalysed by galactosylceramidase: 139452756, 139452769, 139452775.
  N-Acylsphingosine <=> Ceramide 1-phosphate. Ceramide 1-phosphate + H2O <=> N-Acylsphingosine + Orthophosphate (R06522, EC 3.1.3.4). Catalysed by phospholipid phosphatase: 139461976, 139462479, 139479866.
  S-(Hydroxymethyl)glutathione <=> S-Formylglutathione. S-(Hydroxymethyl)glutathione + NAD+ <=> S-Formylglutathione + NADH + H+ (R06983, EC 1.1.1.284). Catalysed by S-(hydroxymethyl)glutathione dehydrogenase / alcohol dehydrogenase: 139468549.
  S-Formylglutathione <=> Formate. S-Formylglutathione + H2O <=> Formate + Glutathione (R00527, EC 3.1.2.12). Catalysed by S-formylglutathione hydrolase: 139441828.
  (GlcNAc)2 (Man)5 (Asn)1 <=> (GlcNAc)3 (Man)5 (Asn)1. UDP-N-acetyl-D-glucosamine + G00012 <=> UDP + G00013 (R05983, EC 2.4.1.101). Catalysed by alpha-1,3-mannosyl-glycoprotein beta-1,2-N-acetylglucosaminyltransferase: 139460729.
  (GalNAc)2 (GlcA)1 (S)2 <=> DWA-2. G12336 + H2O <=> DWA-2 + N-Acetylgalactosamine 4-sulfate (R07825, EC 3.2.1.35). Catalysed by hyaluronoglucosaminidase: 139473210.
  Molybdoenzyme molybdenum cofactor <=> Thio-molybdenum cofactor. Molybdoenzyme molybdenum cofactor + L-Cysteine + Reduced acceptor + H+ <=> Thio-molybdenum cofactor + L-Alanine + H2O + Acceptor (R11583, EC 2.8.1.9). Catalysed by molybdenum cofactor sulfurtransferase: 139463409.
  Dopamine <=> 3,4-Dihydroxyphenylacetaldehyde. Dopamine + H2O + Oxygen <=> 3,4-Dihydroxyphenylacetaldehyde + Ammonia + Hydrogen peroxide (R04300, EC 1.4.3.4). Catalysed by monoamine oxidase: 139448854, 139468078.
  3-Methoxytyramine <=> 3-Methoxy-4-hydroxyphenylacetaldehyde. 3-Methoxytyramine + H2O + Oxygen <=> 3-Methoxy-4-hydroxyphenylacetaldehyde + Hydrogen peroxide + Ammonia (R04890, EC 1.4.3.4). Catalysed by monoamine oxidase: 139448854, 139468078.
  3-Methoxy-4-hydroxyphenylacetaldehyde <=> Homovanillate. 3-Methoxy-4-hydroxyphenylacetaldehyde + NAD+ + H2O <=> Homovanillate + NADH + H+ (R04888, EC 1.2.1.5). Catalysed by aldehyde dehydrogenase (NAD(P)+): 139462395.
  3-Methoxy-4-hydroxyphenylacetaldehyde <=> Homovanillate. 3-Methoxy-4-hydroxyphenylacetaldehyde + NADP+ + H2O <=> Homovanillate + NADPH + H+ (R04889, EC 1.2.1.5). Catalysed by aldehyde dehydrogenase (NAD(P)+): 139462395.
  gamma-L-Glutamyl-L-cysteine <=> 5-Oxoproline + L-Cysteine (R02743, EC 4.3.2.9). Catalysed by gamma-glutamylcyclotransferase: 139445102.
  5-Oxoproline <=> L-Glutamate. ATP + 5-Oxoproline + 2 H2O <=> ADP + Orthophosphate + L-Glutamate (R00251, EC 3.5.2.9). Catalysed by 5-oxoprolinase (ATP-hydrolysing): 139454512.
  Propanoate <=> Propanoyl-CoA. ATP + Propanoate + CoA <=> AMP + Diphosphate + Propanoyl-CoA (R00925, EC 6.2.1.17). Catalysed by propionyl-CoA synthetase: 139461743.
  D-Tagatose 6-phosphate <=> D-Tagatose 1,6-bisphosphate. D-Tagatose 6-phosphate + ATP <=> D-Tagatose 1,6-bisphosphate + ADP (R03236, EC 2.7.1.11). Catalysed by 6-phosphofructokinase 1: 139474910.
  D-Tagatose 6-phosphate <=> D-Tagatose 1,6-bisphosphate. CTP + D-Tagatose 6-phosphate <=> CDP + D-Tagatose 1,6-bisphosphate (R03237, EC 2.7.1.11). Catalysed by 6-phosphofructokinase 1: 139474910.
  D-Tagatose 6-phosphate <=> D-Tagatose 1,6-bisphosphate. UTP + D-Tagatose 6-phosphate <=> UDP + D-Tagatose 1,6-bisphosphate (R03238, EC 2.7.1.11). Catalysed by 6-phosphofructokinase 1: 139474910.
  D-Tagatose 6-phosphate <=> D-Tagatose 1,6-bisphosphate. ITP + D-Tagatose 6-phosphate <=> IDP + D-Tagatose 1,6-bisphosphate (R03239, EC 2.7.1.11). Catalysed by 6-phosphofructokinase 1: 139474910.
  D-myo-Inositol 1,4,5-trisphosphate <=> 1D-myo-Inositol 1,4-bisphosphate. D-myo-Inositol 1,4,5-trisphosphate + H2O <=> 1D-myo-Inositol 1,4-bisphosphate + Orthophosphate (R03394, EC 3.1.3.56). Catalysed by inositol polyphosphate 5-phosphatase INPP5A: 139452952; inositol polyphosphate 5-phosphatase INPP5J/K: 139456439.
  1D-myo-Inositol 1,4-bisphosphate <=> myo-Inositol 4-phosphate. 1D-myo-Inositol 1,4-bisphosphate + H2O <=> myo-Inositol 4-phosphate + Orthophosphate (R03393, EC 3.1.3.57). Catalysed by inositol polyphosphate 1-phosphatase: 139464871.
  D-myo-Inositol 1,4,5-trisphosphate <=> 1D-myo-Inositol 1,3,4,5-tetrakisphosphate. 1D-myo-Inositol 1,3,4,5-tetrakisphosphate + H2O <=> D-myo-Inositol 1,4,5-trisphosphate + Orthophosphate (R03434, EC 3.1.3.62). Catalysed by multiple inositol-polyphosphate phosphatase / 2,3-bisphosphoglycerate 3-phosphatase: 139468354.
  1D-myo-Inositol 1,3,4,5-tetrakisphosphate <=> 1D-myo-Inositol 1,3,4-trisphosphate. ATP + 1D-myo-Inositol 1,3,4-trisphosphate <=> ADP + 1D-myo-Inositol 1,3,4,5-tetrakisphosphate (R03428, EC 2.7.1.159). Catalysed by inositol-1,3,4-trisphosphate 5/6-kinase / inositol-tetrakisphosphate 1-kinase: 139444403.
  D-myo-Inositol 1,4,5-trisphosphate <=> 1D-myo-Inositol 1,4,5,6-tetrakisphosphate. ATP + D-myo-Inositol 1,4,5-trisphosphate <=> ADP + 1D-myo-Inositol 1,4,5,6-tetrakisphosphate (R05800, EC 2.7.1.151). Catalysed by inositol-polyphosphate multikinase: 139467413.
  1D-myo-Inositol 1,4,5,6-tetrakisphosphate <=> 1D-myo-Inositol 1,3,4,5,6-pentakisphosphate. ATP + 1D-myo-Inositol 1,4,5,6-tetrakisphosphate <=> ADP + 1D-myo-Inositol 1,3,4,5,6-pentakisphosphate (R05801, EC 2.7.1.151). Catalysed by inositol-polyphosphate multikinase: 139467413.
  Putrescine <=> 4-Aminobutyraldehyde. Putrescine + Oxygen + H2O <=> 4-Aminobutyraldehyde + Ammonia + Hydrogen peroxide (R01151, EC 1.4.3.22). Catalysed by diamine oxidase: 139457886, 139468677, 139471168.
  4-Aminobutyraldehyde <=> 4-Aminobutanoate. 4-Aminobutyraldehyde + NADP+ + H2O <=> 4-Aminobutanoate + NADPH + H+ (R01986, EC 1.2.1.3). Catalysed by aldehyde dehydrogenase (NAD+): 139474080; aldehyde dehydrogenase family 9 member A1: 139464850; aldehyde dehydrogenase family 7 member A1: 139473953.
  4-Aminobutyraldehyde <=> 4-Aminobutanoate. 4-Aminobutyraldehyde + NAD+ + H2O <=> 4-Aminobutanoate + NADH + H+ (R02549, EC 1.2.1.3). Catalysed by aldehyde dehydrogenase (NAD+): 139474080; aldehyde dehydrogenase family 9 member A1: 139464850; aldehyde dehydrogenase family 7 member A1: 139473953.
  Putrescine <=> N-Acetylputrescine. Acetyl-CoA + Putrescine <=> CoA + N-Acetylputrescine (R01154, EC 2.3.1.57). Catalysed by diamine N-acetyltransferase: 139448291.
  Spermidine <=> 1,3-Diaminopropane + 4-Aminobutyraldehyde. Spermidine + Oxygen + H2O <=> 1,3-Diaminopropane + 4-Aminobutyraldehyde + Hydrogen peroxide (R01914, EC 1.5.3.14). Catalysed by polyamine oxidase: 139474898, 139478617, 139480000.
  Spermidine <=> Spermine. S-Adenosylmethioninamine + Spermidine <=> 5'-Methylthioadenosine + Spermine (R02869, EC 2.5.1.22). Catalysed by spermine synthase: 139471604.
  Spermidine <=> Putrescine. Spermidine + Oxygen + H2O <=> Putrescine + 3-Aminopropanal + Hydrogen peroxide (R09077, EC 1.5.3.17). Catalysed by polyamine oxidase: 139470904.
  5-Hydroxy-L-tryptophan <=> 5-Hydroxy-N-formylkynurenine. 5-Hydroxy-L-tryptophan + Oxygen <=> 5-Hydroxy-N-formylkynurenine (R02702, EC 1.13.11.52). Catalysed by indoleamine 2,3-dioxygenase: 139442871.
  5-Hydroxy-N-formylkynurenine <=> 5-Hydroxykynurenine. 5-Hydroxy-N-formylkynurenine + H2O <=> 5-Hydroxykynurenine + Formate (R04911, EC 3.5.1.9). Catalysed by arylformamidase: 139472999.
  L-Noradrenaline <=> 3,4-Dihydroxymandelaldehyde. L-Noradrenaline + H2O + Oxygen <=> 3,4-Dihydroxymandelaldehyde + Ammonia + Hydrogen peroxide (R02532, EC 1.4.3.4). Catalysed by monoamine oxidase: 139448854, 139468078.
  3,4-Dihydroxymandelaldehyde <=> L-Adrenaline. L-Adrenaline + H2O + Oxygen <=> 3,4-Dihydroxymandelaldehyde + Methylamine + Hydrogen peroxide (R02919, EC 1.4.3.4). Catalysed by monoamine oxidase: 139448854, 139468078.
  L-Metanephrine <=> 3-Methoxy-4-hydroxyphenylglycolaldehyde. L-Metanephrine + H2O + Oxygen <=> 3-Methoxy-4-hydroxyphenylglycolaldehyde + Hydrogen peroxide + Methylamine (R04894, EC 1.4.3.4). Catalysed by monoamine oxidase: 139448854, 139468078.
  3-Methoxy-4-hydroxyphenylglycolaldehyde <=> 3-Methoxy-4-hydroxymandelate. 3-Methoxy-4-hydroxyphenylglycolaldehyde + NAD+ + H2O <=> 3-Methoxy-4-hydroxymandelate + NADH + H+ (R04891, EC 1.2.1.5). Catalysed by aldehyde dehydrogenase (NAD(P)+): 139462395.
  3-Methoxy-4-hydroxyphenylglycolaldehyde <=> 3-Methoxy-4-hydroxymandelate. 3-Methoxy-4-hydroxyphenylglycolaldehyde + NADP+ + H2O <=> 3-Methoxy-4-hydroxymandelate + NADPH + H+ (R04892, EC 1.2.1.5). Catalysed by aldehyde dehydrogenase (NAD(P)+): 139462395.
  3,4-Dihydroxymandelaldehyde <=> 3,4-Dihydroxyphenylethyleneglycol. 3,4-Dihydroxyphenylethyleneglycol + NAD+ <=> 3,4-Dihydroxymandelaldehyde + NADH + H+ (R04880, EC 1.1.1.1). Catalysed by S-(hydroxymethyl)glutathione dehydrogenase / alcohol dehydrogenase: 139468549.
